Valine, leucine, and isoleucine metabolism in Turicibacter sanguinis PC909
Subsystem of AGORA2 Turicibacter sanguinis PC909, a genome-scale metabolic model of Turicibacter sanguinis PC909, version 2.01. It holds 6 reactions and 2 genes.

- 2-Oxoglutarate + L-isoleucine <-> 3-methyl-2-oxopentanoate + L-glutamate in the cytosol. Isoleucine Transaminase (EC 2.6.1.42), encoded by CUW_RS06050.
- 3-methyl-2-oxopentanoate + Coenzyme A + Nicotinamide adenine dinucleotide -> 2-methylbutanoyl-CoA(4-) + Carbon dioxide + Nicotinamide adenine dinucleotide - reduced in the cytosol. 2-oxoisovalerate dehydrogenase (acylating; 3-methyl-2-oxopentanoate) (EC 1.2.1.25), no gene assigned.
- 2-Oxoglutarate + L-leucine <-> 4-methyl-2-oxopentanoate + L-glutamate in the cytosol. Leucine Transaminase (EC 2.6.1.42, 2.6.1.6, 2.6.1.67), encoded by CUW_RS06050.
- 4-methyl-2-oxopentanoate + Coenzyme A + Nicotinamide adenine dinucleotide <-> Carbon dioxide + Isovaleryl-CoA + Nicotinamide adenine dinucleotide - reduced in the cytosol. 2-oxoisovalerate dehydrogenase (acylating; 4-methyl-2-oxopentaoate) (EC 1.2.1.25), no gene assigned.
- 2-Oxoglutarate + L-valine <-> 3-methyl-2-oxobutanoate + L-glutamate in the cytosol. Valine Transaminase (EC 2.6.1.42, 2.6.1.6), encoded by CUW_RS06050.
- 3-Carboxy-2-hydroxy-4-methylpentanoate + Nicotinamide adenine dinucleotide <-> 3-Carboxy-4-methyl-2-oxopentanoate + proton + Nicotinamide adenine dinucleotide - reduced in the cytosol. 3-isopropylmalate dehydrogenase (EC 1.1.1.85), encoded by CUW_RS00825.

Genes: CUW_RS06050, CUW_RS00825